De Novo Triacylglycerol Biosynthesis TG(10:0/12:0/i-15:0) (SMP0031726, PW032625)

Organism: Homo sapiens
Category: Metabolic

Summary:
A triglyceride (TG, triacylglycerol, TAG, or triacylglyceride) is an ester derived from glycerol and three fatty acids. Triglycerides are the main constituents of body fat in humans and other animals, as well as vegetable fat. They are also present in the blood to enable the bidirectional transference of adipose fat and blood glucose from the liver, and are a major component of human skin oils. (Wikipedia) De novo biosynthesis of triglycerides is also known as the phosphatidic acid pathway, and it is mainly associated with the liver and adipose tissue. All membrane-localized enzymes are coloured dark green in the image. First, dihydroxyacetone phosphate (or glycerone phosphate) from glycolysis is used by the cytosolic enzyme glycerol-3-phosphate dehydrogenase [NAD(+)] to synthesize sn-glycerol 3-phosphate. Second, the mitochondrial outer membrane enzyme glycerol-3-phosphate acyltransferase esterifies an acyl-group to the sn-1 position of sn-glycerol 3-phosphate to form 1-acyl-sn-glycerol 3-phosphate (lysophosphatidic acid or LPA). The next three steps are localized to the endoplasmic reticulum membrane. The enzyme 1-acyl-sn-glycerol-3-phosphate acyltransferase converts LPA into phosphatidic acid (1,2-diacyl-sn-glycerol 3-phosphate) by esterifying an acyl-group to the sn-2 position of the glycerol backbone. Next, magnesium-dependent phosphatidate phosphatase catalyzes the conversion of phosphatidic acid into diacylglycerol. Last, the enzyme diacylglycerol O-acyltransferase synthesizes triacylglycerol from diacylglycerol and a fatty acyl-CoA.

Reactions:
1. NADH + Dihydroxyacetone phosphate + Hydrogen Ion => NAD + Glycerol 3-phosphate; enzyme: Glycerol-3-phosphate dehydrogenase [NAD(+)], cytoplasmic (GPD1)
2. Decanoyl-CoA + Glycerol 3-phosphate => Coenzyme A + LPA(10:0/0:0); enzyme: Glycerol-3-phosphate acyltransferase 1, mitochondrial (GPAM)
3. Lauroyl-CoA + LPA(10:0/0:0) => Coenzyme A + PA(10:0/12:0); enzyme: 1-acyl-sn-glycerol-3-phosphate acyltransferase alpha (AGPAT1)
4. PA(10:0/12:0) + Water => DG(10:0/12:0/0:0) + Phosphate; enzyme: Phosphatidate phosphatase LPIN1 (LPIN1)
5. Isopentadecanoyl-CoA + DG(10:0/12:0/0:0) => Coenzyme A + TG(10:0/12:0/i-15:0); enzyme: Diacylglycerol O-acyltransferase 1 (DGAT1)

Linked pathways:
Glycolysis via Dihydroxyacetone phosphate

Proteins:
Glycerol-3-phosphate acyltransferase 1, mitochondrial (GPAM, Q9HCL2); Glycerol-3-phosphate dehydrogenase [NAD(+)], cytoplasmic (GPD1, P21695); 1-acyl-sn-glycerol-3-phosphate acyltransferase alpha (AGPAT1, Q99943); Diacylglycerol O-acyltransferase 1 (DGAT1, O75907); Phosphatidate phosphatase LPIN1 (LPIN1, Q14693)

Metabolites:
Coenzyme A; DG(10:0/12:0/0:0); Decanoyl-CoA; Dihydroxyacetone phosphate; Glycerol 3-phosphate; Hydrogen Ion; Isopentadecanoyl-CoA; LPA(10:0/0:0); Lauroyl-CoA; NAD; NADH; PA(10:0/12:0); Phosphate; TG(10:0/12:0/i-15:0); Water

References:
PMID 18238778, PMID 21873652, PMID 16214399, PMID 8944226, PMID 24549054, PMID 7772607, PMID 14702039, PMID 17974005